very long chain fatty acid biosynthesis II in an organism or community that the file does not name
Subsystem of Generated from BioCyc Pathway/Genome Database (bernardnguyen/RetSynth), a genome-scale metabolic model of an organism or community that the file does not name. It holds 16 reactions and 23 genes.

- malonyl-CoA + stearoyl-CoA + H+ => 3-oxoicosanoyl-CoA + CO2 + coenzyme A in the CCO-CYTOSOL. 3-oxo-arachidoyl-CoA synthase (EC 2.3.1.199), encoded by (YLR372W) or (YCR034W) or (AT1G01120) or (At4g34520).
- 3-oxoicosanoyl-CoA + NADPH + H+ => (3R)-3-hydroxy-arachidoyl-CoA + NADP+ in the CCO-CYTOSOL. 3-oxo-arachidoyl-CoA reductase (EC 1.1.1.330), encoded by (AT1G67730) or (YBR159W).
- (3R)-3-hydroxy-arachidoyl-CoA => trans-arachido-2-enoyl-CoA + H2O in the CCO-CYTOSOL. (3R)-3-hydroxyacyl-CoA hydro-lyase (EC 4.2.1.134), encoded by (:YJL097W) or (At5g10480) or () or (G-15311) or (HS05792) or (YKR009C) or (G-43701).
- trans-arachido-2-enoyl-CoA + NADPH + H+ => icosanoyl-CoA + NADP+ in the CCO-CYTOSOL. trans-arachidon-2-enoyl-CoA reductase (EC 1.3.1.93), encoded by (YDL015C) or (AT3G55360) or (HS03889) or (YBR026C).
- icosanoyl-CoA + malonyl-CoA + H+ => 3-oxo-behenoyl-CoA + CO2 + coenzyme A in the CCO-CYTOSOL. 3-oxo-behenoyl-CoA synthase (EC 2.3.1.199), encoded by (YLR372W) or (YCR034W) or (AT1G01120).
- 3-oxo-behenoyl-CoA + NADPH + H+ => (3R)-3-hydroxy-behenoyl-CoA + NADP+ in the CCO-CYTOSOL. 3-oxo-behenoyl-CoA reductase (EC 1.1.1.330), encoded by (YBR159W) or (AT1G67730).
- (3R)-3-hydroxy-behenoyl-CoA => trans-docos-2-enoyl-CoA + H2O in the CCO-CYTOSOL. (3R)-3-hydroxyacyl-CoA hydro-lyase (EC 4.2.1.134), encoded by (At5g10480) or (:YJL097W) or () or (G-15311) or (HS05792) or (YKR009C) or (G-43701).
- trans-docos-2-enoyl-CoA + NADPH + H+ => docosanoyl-CoA + NADP+ in the CCO-CYTOSOL. trans-docosan-2-enoyl-CoA reductase (EC 1.3.1.93), encoded by (YDL015C) or (AT3G55360) or (HS03889) or (YBR026C).
- docosanoyl-CoA + malonyl-CoA + H+ => 3-oxo-lignoceroyl-CoA + CO2 + coenzyme A in the CCO-CYTOSOL. 3-oxo-lignoceronyl-CoA synthase (EC 2.3.1.199), encoded by YLR372W.
- 3-oxo-lignoceroyl-CoA + NADPH + H+ => (3R)-3-hydroxy-lignoceroyl-CoA + NADP+ in the CCO-CYTOSOL. 3-oxo-lignoceroyl-CoA reductase (EC 1.1.1.330), encoded by (YBR159W) or (AT1G67730).
- (3R)-3-hydroxy-lignoceroyl-CoA => trans-lignocer-2-enoyl-CoA + H2O in the CCO-CYTOSOL. (3R)-3-hydroxyacyl-CoA hydro-lyase (EC 4.2.1.134), encoded by () or () or () or (G-9338) or (AT4G29010) or (HS03720) or (HS05132) or (b2341) or (b3846) or (At5g10480) or (:YJL097W) or () or (G-15311) or (HS05792) or (YKR009C) or (G-43701).
- trans-lignocer-2-enoyl-CoA + NADPH + H+ => lignoceroyl-CoA + NADP+ in the CCO-CYTOSOL. trans-lignocero-2-enoyl-CoA reductase (EC 1.3.1.93), encoded by (AT3G55360) or (YDL015C) or (HS03889) or (YBR026C).
- lignoceroyl-CoA + malonyl-CoA + H+ => 3-oxo-cerotoyl-CoA + CO2 + coenzyme A in the CCO-CYTOSOL. 3-oxo-cerotoyl-CoA synthase (EC 2.3.1.199), encoded by (YLR372W) or (AT1G68530).
- 3-oxo-cerotoyl-CoA + NADPH + H+ => (3R)-3-hydroxy-cerotoyl-CoA + NADP+ in the CCO-CYTOSOL. 3-oxo-cerotoyl-CoA reductase (EC 1.1.1.330), encoded by (YBR159W) or (AT1G67730).
- (3R)-3-hydroxy-cerotoyl-CoA => trans-cerot-2-enoyl-CoA + H2O in the CCO-CYTOSOL. (3R)-3-hydroxyacyl-CoA hydro-lyase (EC 4.2.1.134), encoded by (At5g10480) or (:YJL097W) or () or (G-15311) or (HS05792) or (YKR009C) or (G-43701).
- trans-cerot-2-enoyl-CoA + NADPH + H+ => cerotoyl-CoA + NADP+ in the CCO-CYTOSOL. trans-cerot-2-enoyl-CoA reductase (EC 1.3.1.93), encoded by (AT3G55360) or (YDL015C) or (HS03889) or (YBR026C).